One subsystem of 428 (emmaatlls/git_repository_emma), a genome-scale metabolic model of an organism or community that the file does not name: 3 reactions and 2 genes.
The model file names no subsystems; reactions are grouped by the subsystem or pathway that their identifiers have in BiGG, VMH, KEGG or MetaCyc, so a group may be only a fragment of its pathway.

reaction | equation | compartment | EC | gene rule | PMID
D-arabinitol transport in via proton symporter | D-Arabitol [extracellular space] + H+ [extracellular space] => D-Arabitol [cytosol] + H+ [cytosol] | several | - | - | -
D-arabitol dehydrogenase | D-Arabitol + Nicotinamide adenine dinucleotide <=> H+ + Nicotinamide adenine dinucleotide - reduced + D-Xylulose | cytosol | 1.1.1.11 | IHNGAE_03683 | -
Arabinose reductase | L-Arabinose + H+ + Nicotinamide adenine dinucleotide phosphate - reduced => L Arabinitol + Nicotinamide adenine dinucleotide phosphate | cytosol | 1.1.1.2, 1.1.1.21 | IHNGAE_04071 | -

Genes: IHNGAE_03683, IHNGAE_04071

Subsystem: Pentose and glucuronate interconversions